SRR9221990.asm1 (Gibbons-Lab/2021_microbiome_course_data): Glyoxylate and dicarboxylate metabolism
Organism: an organism or community that the file does not name
5 reactions and 2 genes.
The model file names no subsystems; reactions are grouped by the subsystem or pathway that their identifiers have in BiGG, VMH, KEGG or MetaCyc, so a group may be only a fragment of its pathway.

1. 2-dehydro-3-deoxy-phosphogluconate aldolase, EC 4.1.3.16, 4.1.3.42
   4 Hydroxy 2 oxoglutarate <-> Glyoxylate + Pyruvate  (cytosol)

2. Glyoxylate oxidase
   Glyoxylate + H2O + NAD+ -> 2 H+ + NADH + Oxalate  (cytosol)
   Genes: k141_23_16

3. Glyoxylate dehydrogenase, EC 1.2.3.5
   Glyoxylate + H2O + O2 -> Hydrogen peroxide + H+ + Oxalate  (cytosol)
   Genes: k141_256_11

4. Serine-glyoxilate aminotransferase, EC 2.6.1.45
   Glyoxylate + L-Serine <-> Glycine + Hydroxypyruvate  (cytosol)

5. (3R)-3-Hydroxybutanoyl-CoA hydro-lyase, EC 4.2.1.55
   (R)-3-Hydroxybutyryl-CoA <-> Crotonoyl-CoA + H2O  (cytosol)

Genes: k141_23_16, k141_256_11